Glutamate metabolism in Staphylococcus aureus subsp aureus LCT SA112
Subsystem of AGORA2 Staphylococcus aureus subsp aureus LCT SA112, a genome-scale metabolic model of Staphylococcus aureus subsp aureus LCT SA112, version 2.01. It holds 7 reactions and 8 genes.

reaction | equation | compartment | EC | gene rule | PMID
1-pyrroline-5-carboxylate dehydrogenase | 1-Pyrroline-5-carboxylate + 2 H2O + NAD+ => L-glutamate + H+ + NADH | cytosol | 1.5.1.12 | UY5_RS0110740 | -
Glutamine Synthetase | ATP + L-glutamate + Ammonium => ADP + L-glutamine + H+ + phosphate | cytosol | 6.3.1.2 | 1163749.3.710_18.peg | -
L-Glutamate:NADP+ oxidoreductase (transaminating) | 2 L-glutamate + NADP+ <=> 2-Oxoglutarate + L-glutamine + H+ + NADPH | cytosol | 1.4.1.13 | unknown gene and UY5_RS0113710 | -
D-alanine transaminase | 2-Oxoglutarate + D-alanine <=> D-Glutamate + Pyruvate | cytosol | 2.6.1.21 | UY5_RS0106645 | -
glutamate racemase | D-Glutamate <=> L-glutamate | cytosol | 5.1.1.3 | 1163749.3.554.peg | -
glutamate synthase (NADH2) | 2-Oxoglutarate + L-glutamine + H+ + NADH => 2 L-glutamate + NAD+ | cytosol | 1.4.1.13 | 1163749.3.2504_1.peg or 1163749.3.2505_1.peg or 1163749.3.2506_2.peg | -
1-pyrroline-5-carboxylate dehydrogenase | L-Glutamate 5-semialdehyde + H2O + NAD+ => L-glutamate + 2 H+ + NADH | cytosol | 1.5.1.12 | UY5_RS0110740 | -

Genes: UY5_RS0106645, 1163749.3.710_18.peg, UY5_RS0113710, 1163749.3.554.peg, 1163749.3.2504_1.peg, 1163749.3.2505_1.peg, 1163749.3.2506_2.peg, UY5_RS0110740